Phenylobacterium-zucineum (paromita98/RECONSTRUCTION-OF-GENOME-SCALE-METABOLIC-MODEL): linustatin bioactivation
Organism: Phenylobacterium zucineum
15 reactions and 1 gene.

1. cellobiose glucohydrolase (rxn00020_c0), EC 3.2.1.21
   H2O + CELB -> 2 beta-D-Glucose  (cytosol)
   Genes: NC_011144_1_3347419_3345638

2. cellobiose glucohydrolase (rxn00222_c0), EC 3.2.1.21
   H2O + CELB -> 2 D-Glucose  (cytosol)
   Genes: NC_011144_1_3347419_3345638

3. beta-glucosidase (methyl-alpha-D-glucoside) (rxn09978_c0), EC 3.2.1.21
   H2O + alpha-Methyl-D-glucoside <-> D-Glucose + Methanol  (cytosol)
   Genes: NC_011144_1_3347419_3345638

4. beta-glucosidase (rxn09979_c0), EC 3.2.1.21
   H2O + beta-Methylglucoside <-> D-Glucose + Methanol  (cytosol)
   Genes: NC_011144_1_3347419_3345638

5. beta-D-Glucosyl-2-coumarinate glucohydrolase (rxn03402_c0), EC 3.2.1.21
   H2O + beta-D-Glucosyl-2-coumarinate -> D-Glucose + 2-Coumarinate  (cytosol)
   Genes: NC_011144_1_3347419_3345638

6. D-Glucoside glucohydrolase (rxn06403_c0), EC 3.2.1.21
   H2O + D-Glucoside -> D-Glucose + ROH  (cytosol)
   Genes: NC_011144_1_3347419_3345638

7. Cyanoglycoside glucohydrolase (rxn06823_c0), EC 3.2.1.21
   H2O + Cyanoglycoside -> D-Glucose + Cyanohydrin  (cytosol)
   Genes: NC_011144_1_3347419_3345638

8. cellobiose glucohydrolase (rxn15007_c0), EC 3.2.1.21
   H2O + beta-Cellobiose -> 2 beta-D-Glucose  (cytosol)
   Genes: NC_011144_1_3347419_3345638

9. cellobiose glucohydrolase (rxn15033_c0), EC 3.2.1.21
   H2O + alpha-Cellobiose -> 2 ALPHA-D-GLUCOSE  (cytosol)
   Genes: NC_011144_1_3347419_3345638

10. Cyanoglycoside glucohydrolase (rxn15501_c0), EC 3.2.1.21
   H2O + Cyanoglycoside -> beta-D-Glucose + Cyanohydrin  (cytosol)
   Genes: NC_011144_1_3347419_3345638

11. Cyanoglycoside glucohydrolase (rxn15502_c0), EC 3.2.1.21
   H2O + Cyanoglycoside -> Cyanohydrin + ALPHA-D-GLUCOSE  (cytosol)
   Genes: NC_011144_1_3347419_3345638

12. beta-D-Glucosyl-2-coumarinate glucohydrolase (rxn15505_c0), EC 3.2.1.21
   H2O + beta-D-Glucosyl-2-coumarinate -> beta-D-Glucose + 2-Coumarinate  (cytosol)
   Genes: NC_011144_1_3347419_3345638

13. beta-D-Glucosyl-2-coumarinate glucohydrolase (rxn15506_c0), EC 3.2.1.21
   H2O + beta-D-Glucosyl-2-coumarinate -> 2-Coumarinate + ALPHA-D-GLUCOSE  (cytosol)
   Genes: NC_011144_1_3347419_3345638

14. 1,4-beta-D-Glucan glucohydrolase (rxn15575_c0), EC 3.2.1.21
   H2O + Cellulose -> beta-D-Glucose  (cytosol)
   Genes: NC_011144_1_3347419_3345638

15. Extracellular cellulose degradation (rxn90112_c0), EC 3.2.1.21
   499 H2O + Cellulose-e0 -> 500 D-Glucose  (extracellular space)
   Genes: NC_011144_1_3347419_3345638